Purine metabolism in Acholeplasma brassicae
Subsystem of KBase model GCF_000967915.1, a genome-scale metabolic model of Acholeplasma brassicae. It holds 45 reactions and 17 genes.
The model file names no subsystems; reactions are grouped by the subsystem or pathway that their identifiers have in BiGG, VMH, KEGG or MetaCyc, so a group may be only a fragment of its pathway.

1. ATP:AMP phosphotransferase (rxn00097_c0), EC 2.7.4.3
   ATP + AMP + H+ <-> 2 ADP  (cytosol)
   Genes: BN853_RS01320

2. 2'-Deoxyguanosine 5'-monophosphate phosphohydrolase (rxn01445_c0), EC 3.1.3.5
   H2O + dGMP -> Phosphate + Deoxyguanosine  (cytosol)
   Genes: BN853_RS06615

3. dGTP triphosphohydrolase (rxn01352_c0), EC 3.1.5.1
   H2O + dGTP <-> Deoxyguanosine + Triphosphate  (cytosol)
   Genes: BN853_RS00060

4. Deoxyguanosine:orthophosphate ribosyltransferase (rxn01446_c0), EC 2.4.2.1, 2.4.2.4
   Phosphate + Deoxyguanosine <-> Guanine + deoxyribose-1-phosphate  (cytosol)
   Genes: BN853_RS03950

5. guanosine:phosphate alpha-D-ribosyltransferase (rxn01548_c0), EC 2.4.2.1, 2.4.2.15
   Phosphate + Guanosine <-> Guanine + Ribose 1-phosphate  (cytosol)
   Genes: BN853_RS03950

6. GMP:diphosphate 5-phospho-alpha-D-ribosyltransferase (rxn00915_c0), EC 2.4.2.22, 2.4.2.7, 2.4.2.8
   PRPP + Guanine -> PPi + H+ + GMP  (cytosol)
   Genes: BN853_RS08375

7. Guanosine 5'-monophosphate phosphohydrolase (rxn00913_c0), EC 3.1.3.5
   H2O + GMP -> Phosphate + Guanosine  (cytosol)
   Genes: BN853_RS06615

8. Guanosine ribohydrolase (rxn01226_c0), EC 3.2.2.1, 3.2.2.8
   H2O + Guanosine <-> D-Ribose + Guanine  (cytosol)
   Genes: BN853_RS00880

9. Adenosine ribohydrolase (rxn00927_c0), EC 3.2.2.1, 3.2.2.7, 3.2.2.8
   H2O + Adenosine <-> D-Ribose + Adenine  (cytosol)
   Genes: BN853_RS00880

10. Xanthosine ribohydrolase (rxn01545_c0), EC 3.2.2.1, 3.2.2.8
   H2O + Xanthosine <-> D-Ribose + XAN  (cytosol)
   Genes: BN853_RS00880

11. Inosine ribohydrolase (rxn01299_c0), EC 3.2.2.1, 3.2.2.2, 3.2.2.8
   H2O + Inosine <-> D-Ribose + HYXN  (cytosol)
   Genes: BN853_RS00880

12. IMP:diphosphate phospho-D-ribosyltransferase (rxn00836_c0), EC 2.4.2.8
   PRPP + HYXN -> PPi + H+ + IMP  (cytosol)
   Genes: BN853_RS08375

13. IMP:L-aspartate ligase (GDP-forming) (rxn00838_c0), EC 6.3.4.4
   GTP + L-Aspartate + IMP -> Phosphate + GDP + 2 H+ + Adenylosuccinate  (cytosol)
   Genes: BN853_RS00140

14. N6-(1,2-dicarboxyethyl)AMP AMP-lyase (fumarate-forming) (rxn00800_c0), EC 4.3.2.2
   Adenylosuccinate <-> AMP + Fumarate  (cytosol)
   Genes: BN853_RS00915

15. 1-(5'-Phosphoribosyl)-5-amino-4-(N-succinocarboxamide)-imidazole AMP-lyase (rxn03136_c0), EC 4.3.2.2
   SAICAR <-> H+ + Fumarate + AICAR  (cytosol)
   Genes: BN853_RS00915

16. Inosine 5'-monophosphate phosphohydrolase (rxn00831_c0), EC 3.1.3.5, 3.1.3.99
   H2O + IMP -> Phosphate + Inosine  (cytosol)
   Genes: BN853_RS06615

17. inosine:phosphate alpha-D-ribosyltransferase (rxn01358_c0), EC 2.4.2.1, 2.4.2.15
   Phosphate + Inosine <-> HYXN + Ribose 1-phosphate  (cytosol)
   Genes: BN853_RS03950

18. Deoxyinosine:orthophosphate ribosyltransferase (rxn01985_c0), EC 2.4.2.1, 2.4.2.4
   Phosphate + Deoxyinosine <-> HYXN + deoxyribose-1-phosphate  (cytosol)
   Genes: BN853_RS03950

19. Deoxyadenosine:orthophosphate ribosyltransferase (rxn01859_c0), EC 2.4.2.1
   Phosphate + Deoxyadenosine <-> Adenine + deoxyribose-1-phosphate  (cytosol)
   Genes: BN853_RS03950

20. AMP:diphosphate phospho-D-ribosyltransferase (rxn00139_c0), EC 2.4.2.7, 2.4.2.8
   PRPP + Adenine -> PPi + AMP + H+  (cytosol)
   Genes: BN853_RS04120

21. Adenosine:phosphate alpha-D-ribosyltransferase (rxn01138_c0), EC 2.4.2.1
   Phosphate + Adenosine <-> Adenine + Ribose 1-phosphate  (cytosol)
   Genes: BN853_RS03950

22. Xanthosine:orthophosphate ribosyltransferase (rxn01649_c0), EC 2.4.2.-, 2.4.2.1
   Phosphate + Xanthosine <-> XAN + Ribose 1-phosphate  (cytosol)
   Genes: BN853_RS03950

23. XMP:pyrophosphate phosphoribosyltransferase (rxn01544_c0), EC 2.4.2.22, 2.4.2.8
   PRPP + XAN -> PPi + H+ + XMP  (cytosol)
   Genes: BN853_RS08375

24. Xanthosine-5'-phosphate:L-glutamine amido-ligase (AMP-forming) (rxn00917_c0), EC 6.3.5.2
   H2O + ATP + L-Glutamine + XMP -> PPi + AMP + L-Glutamate + 3 H+ + GMP  (cytosol)
   Genes: BN853_RS00705

25. ATP:GMP phosphotransferase (rxn00239_c0), EC 2.7.4.8
   ATP + H+ + GMP <-> ADP + GDP  (cytosol)
   Genes: BN853_RS03030

26. Xanthosine 5'-phosphate phosphohydrolase (rxn01961_c0), EC 3.1.3.5
   H2O + XMP -> Phosphate + Xanthosine  (cytosol)
   Genes: BN853_RS06615

27. IMP:NAD+ oxidoreductase (rxn00834_c0), EC 1.1.1.205
   H2O + NAD + IMP <-> NADH + H+ + XMP  (cytosol)
   Genes: BN853_RS00700

28. 2'-Deoxyguanosine 5'-triphosphate:oxydized-thioredoxin 2'-oxidoreductase (rxn05234_c0), EC 1.17.4.2
   GTP + trdrd -> H2O + dGTP + trdox  (cytosol)
   Genes: BN853_RS08360

29. rxn04457 (rxn04457_c0)
   5-Hydroxy-2-oxo-4-ureido-2,5-dihydro-1H-imidazole-5-carboxylate -> CO2 + (R)-Allantoin  (cytosol)

30. Adenosine 5'-monophosphate phosphohydrolase (rxn00132_c0), EC 3.1.3.5
   H2O + AMP -> Phosphate + Adenosine  (cytosol)
   Genes: BN853_RS06615

31. ATP:(d)GMP phosphotransferase (rxn01509_c0), EC 2.7.4.12, 2.7.4.8
   ATP + H+ + dGMP <-> ADP + dGDP  (cytosol)
   Genes: BN853_RS03030

32. 2'-Deoxyadenosine 5'-diphosphate:oxidized-thioredoxin 2'-oxidoreductase (rxn05231_c0), EC 1.17.4.1
   ADP + trdrd -> H2O + dADP + trdox  (cytosol)
   Genes: BN853_RS08515

33. ATP:dAMP phosphotransferase (rxn01127_c0), EC 2.7.4.11, 2.7.4.3
   ATP + H+ + dAMP <-> ADP + dADP  (cytosol)
   Genes: BN853_RS01320

34. ATP:GTP 3'-diphosphotransferase (rxn00303_c0), EC 2.7.6.5
   ATP + GTP <-> AMP + 2 H+ + Guanosine 5'-triphosphate,3'-diphosphate  (cytosol)
   Genes: BN853_RS04125 or BN853_RS04695

35. ATP diphosphate-lyase (cyclizing; 3',5'-cyclic-AMP-forming) (rxn00065_c0), EC 4.6.1.1
   ATP -> PPi + H+ + cAMP  (cytosol)
   Genes: BN853_RS06905 or BN853_RS06905

36. 2'-Deoxyadenosine 5'-monophosphate phosphohydrolase (rxn01507_c0), EC 3.1.3.5
   H2O + dAMP -> Phosphate + Deoxyadenosine  (cytosol)
   Genes: BN853_RS06615

37. 2'-Deoxyguanosine 5'-diphosphate:oxidized-thioredoxin 2'-oxidoreductase (rxn05233_c0), EC 1.17.4.1
   GDP + trdrd -> H2O + dGDP + trdox  (cytosol)
   Genes: BN853_RS08515

38. 2'-Deoxyadenosine 5'-triphosphate:oxydized-thioredoxin 2'-oxidoreductase (rxn05232_c0), EC 1.17.4.2
   ATP + trdrd -> H2O + dATP + trdox  (cytosol)
   Genes: BN853_RS08360

39. xanthine:NAD+ oxidoreductase (rxn01522_c0), EC 1.1.1.204, 1.17.1.4
   NADH + H+ + Urate -> H2O + NAD + XAN  (cytosol)

40. 5-phosphoribosylamine:diphosphate phospho-alpha-D-ribosyltransferase (glutamate-amidating) (rxn00790_c0), EC 2.4.2.14
   H2O + L-Glutamine + PRPP -> PPi + L-Glutamate + H+ + 5-Phosphoribosylamine  (cytosol)

41. 5-Phospho-D-ribosylamine:glycine ligase (ADP-forming) (rxn02895_c0), EC 6.3.4.13
   ATP + Glycine + 5-Phosphoribosylamine -> ADP + Phosphate + H+ + GAR  (cytosol)

42. 10-Formyltetrahydrofolate:5'-phosphoribosylglycinamide formyltransferase (rxn03004_c0), EC 2.1.2.2
   10-Formyltetrahydrofolate + GAR -> H+ + Tetrahydrofolate + N-Formyl-GAR  (cytosol)

43. 5'-Phosphoribosylformylglycinamide:L-glutamine amido-ligase (ADP-forming) (rxn03084_c0), EC 6.3.5.3
   H2O + ATP + L-Glutamine + N-Formyl-GAR -> ADP + Phosphate + L-Glutamate + H+ + 5'-Phosphoribosylformylglycinamidine  (cytosol)

44. 2-(Formamido)-N1-(5-phosphoribosyl)acetamidine cyclo-ligase (ADP-forming) (rxn02937_c0), EC 6.3.3.1
   ATP + 5'-Phosphoribosylformylglycinamidine -> ADP + Phosphate + H+ + AIR  (cytosol)

45. (S)-ureidoglycolate amidohydrolase (decarboxylating) (rxn00327_c0), EC 3.5.1.116, 3.5.3.19
   CO2 + 2 NH3 + Glyoxalate -> H2O + 2 H+ + Ureidoglycolate  (cytosol)

Genes: BN853_RS08375, BN853_RS03950, BN853_RS00915, BN853_RS01320, BN853_RS06615, BN853_RS00705, BN853_RS08360, BN853_RS00880, BN853_RS04120, BN853_RS00140, BN853_RS00060, BN853_RS03030, BN853_RS08515, BN853_RS04125, BN853_RS04695, BN853_RS06905, BN853_RS00700